N-glycan degradation in Cutibacterium acnes HL027PA2
Subsystem of AGORA2 Cutibacterium acnes HL027PA2, a genome-scale metabolic model of Cutibacterium acnes HL027PA2, version 2.01. It holds 5 reactions and 6 genes.

- beta-D-Mannoside + Water ⇌ D-Mannose + ROH in the cytosol. beta-D-mannoside mannohydrolase, encoded by WP_002515559.1 or HMPREF9610_RS08480.
- D-Glucoside + Water ⇌ D-glucose + ROH in the cytosol. D-Glucoside glucohydrolase (EC 3.2.1.20, 3.2.1.22), encoded by WP_002515559.1 or HMPREF9610_RS08480.
- D-galactopyranose 1-phosphate + Water ⇌ L-Galactose + hydrogenphosphate in the cytosol. beta-L-galactose-1-phosphate phosphohydrolase, encoded by WP_032497236.1.
- D-Fuconate ⇌ 2-Dehydro-3-deoxy-D-fuconate + Water in the cytosol. D-Fuconate hydro-lyase, encoded by WP_002518528.1.
- ganglioside GM1 + Water ⇌ N-Acetyl-D-galactosaminyl-1,4-beta-N-acetylneuraminyl-2,3-alpha-D- galactosyl-1,4-beta-D-glucosylceramide + D-Galactose in the cytosol. D-Galactosyl-N-acetyl-D-galactosaminyl-(N-acetylneuraminyl)-D- galactosyl-D-glucosylceramide galactohydrolase, encoded by HMPREF9610_RS03800 or WP_002539603.1.